Cofactor and Prosthetic Group Biosynthesis in an organism or community that the file does not name
Subsystem of SRR9205772.asm1 (Gibbons-Lab/2021_microbiome_course_data), a genome-scale metabolic model of an organism or community that the file does not name. It holds 130 reactions and 105 genes.
The model file names no subsystems; reactions are grouped by the subsystem or pathway that their identifiers have in BiGG, VMH, KEGG or MetaCyc, so a group may be only a fragment of its pathway.

- Chorismate + L-Glutamine => 4-amino-4-deoxychorismate + L-Glutamate in the cytosol. 4-amino-4-deoxychorismate synthase (EC 2.6.1.85), encoded by k141_65_53 or k141_65_54 or k141_98_100 or (k141_65_53 and k141_65_54) or (k141_65_53 and k141_98_100).
- 4-amino-4-deoxychorismate => 4-Aminobenzoate + H+ + Pyruvate in the cytosol. 4-aminobenzoate synthase (EC 4.1.3.38), encoded by k141_122_161 or k141_124_212 or k141_98_100 or (k141_65_53 and k141_98_100).
- 4-Aminobenzoate + 6-hydroxymethyl-dihydropterin pyrophosphate => Dihydropteroate + Diphosphate in the cytosol. Dihydropteroate synthase (EC 2.5.1.15), encoded by k141_111_117.
- ATP + Dihydropteroate + L-Glutamate => ADP + 7,8-Dihydrofolate + H+ + Phosphate in the cytosol. Dihydrofolate synthase (EC 6.3.2.12, 6.3.2.17), encoded by k141_5_11.
- 7,8-Dihydrofolate + H+ + NADPH <=> NADP+ + 5,6,7,8-Tetrahydrofolate in the cytosol. Dihydrofolate reductase (EC 1.5.1.3), encoded by k141_111_4 or k141_121_109 or k141_121_110.
- Glyceraldehyde 3-phosphate + H+ + Pyruvate => CO2 + 1-deoxy-D-xylulose 5-phosphate in the cytosol. 1-deoxy-D-xylulose 5-phosphate synthase (EC 2.2.1.7), encoded by k141_102_31 or k141_85_157.
- 1-deoxy-D-xylulose 5-phosphate + H+ + NADPH => 2-C-methyl-D-erythritol 4-phosphate + NADP+ in the cytosol. 1-deoxy-D-xylulose reductoisomerase (EC 1.1.1.267), encoded by k141_43_34.
- 2-C-methyl-D-erythritol 4-phosphate + CTP + H+ => 4-(cytidine 5'-diphospho)-2-C-methyl-D-erythritol + Diphosphate in the cytosol. 2-C-methyl-D-erythritol 4-phosphate cytidylyltransferase (EC 2.7.7.60), encoded by k141_17_44 or k141_17_75.
- 4-(cytidine 5'-diphospho)-2-C-methyl-D-erythritol + ATP => 2-phospho-4-(cytidine 5'-diphospho)-2-C-methyl-D-erythritol + ADP + H+ in the cytosol. 4-(cytidine 5'-diphospho)-2-C-methyl-D-erythritol kinase (EC 2.7.1.148), encoded by k141_75_123.
- 2-phospho-4-(cytidine 5'-diphospho)-2-C-methyl-D-erythritol => 2-C-methyl-D-erythritol 2,4-cyclodiphosphate + CMP in the cytosol. 2-C-methyl-D-erythritol 2,4-cyclodiphosphate synthase (EC 4.6.1.12), encoded by k141_17_44.
- 2-C-methyl-D-erythritol 2,4-cyclodiphosphate + NADH => 1-hydroxy-2-methyl-2-(E)-butenyl 4-diphosphate + H2O + NAD+ in the cytosol. 2C-methyl-D-erythritol 2,4 cyclodiphosphate dehydratase, encoded by k141_55_1.
- 1-hydroxy-2-methyl-2-(E)-butenyl 4-diphosphate + H+ + NADH => Dimethylallyl diphosphate + H2O + NAD+ in the cytosol. 1-hydroxy-2-methyl-2-(E)-butenyl 4-diphosphate reductase (dmpp) (EC 1.17.1.2), encoded by k141_108_93 or k141_121_95.
- Dimethylallyl diphosphate + Isopentenyl diphosphate => Geranyl diphosphate + Diphosphate in the cytosol. Dimethylallyltranstransferase (EC 2.5.1.1), encoded by k141_121_98.
- Geranyl diphosphate + Isopentenyl diphosphate => Farnesyl diphosphate + Diphosphate in the cytosol. Geranyltranstransferase (EC 2.5.1.10), encoded by k141_111_68 or k141_121_98.
- Farnesyl diphosphate + 5 Isopentenyl diphosphate => All-trans-Octaprenyl diphosphate + 5 Diphosphate in the cytosol. Octaprenyl pyrophosphate synthase (EC 2.5.1.90), encoded by k141_121_98 or k141_34_214.
- 1,4-Dihydroxy-2-naphthoate + H+ + All-trans-Octaprenyl diphosphate => 2-Demethylmenaquinol 8 + CO2 + Diphosphate in the cytosol. 1,4-dihydroxy-2-naphthoate octaprenyltransferase (EC 2.5.1.74), encoded by k141_43_15.
- 2-Demethylmenaquinol 8 + S-Adenosyl-L-methionine => S-Adenosyl-L-homocysteine + H+ + Menaquinol 8 in the cytosol. S-adenosylmethione:2-demthylmenaquinole methyltransferase (menaquinone 8) (EC 2.1.1.163), encoded by k141_85_83.
- Farnesyl diphosphate + 8 Isopentenyl diphosphate + H+ => 8 Diphosphate + Undecaprenyl diphosphate in the cytosol. Undecaprenyl diphosphate synthase (EC 2.5.1.31), encoded by k141_111_68 or (k141_111_68 and k141_34_214).
- 1-hydroxy-2-methyl-2-(E)-butenyl 4-diphosphate + H+ + NADH => H2O + Isopentenyl diphosphate + NAD+ in the cytosol. 1-hydroxy-2-methyl-2-(E)-butenyl 4-diphosphate reductase (ipdp) (EC 1.17.1.2), encoded by k141_108_93.
- 1-deoxy-D-xylulose 5-phosphate + NAD+ + O-Phospho-4-hydroxy-L-threonine => CO2 + 2 H2O + H+ + NADH + Pyridoxine 5'-phosphate + Phosphate in the cytosol. Pyridoxine 5'-phosphate synthase, encoded by k141_108_56 or (k141_108_56 and k141_17_70).
- O2 + Pyridoxine 5'-phosphate => Hydrogen peroxide + Pyridoxal 5'-phosphate in the cytosol. Pyridoxine 5'-phosphate oxidase (EC 1.4.3.5), encoded by k141_42_23.
- D-Alanine + Pyridoxal 5'-phosphate => Pyridoxamine 5'-phosphate + Pyruvate in the cytosol. D-alanine transaminase, encoded by k141_98_49.
- H2O + O2 + Pyridoxamine 5'-phosphate => Hydrogen peroxide + Ammonium + Pyridoxal 5'-phosphate in the cytosol. Pyridoxamine 5'-phosphate oxidase (EC 1.4.3.5), encoded by k141_42_23.
- L-Alanine + Pyridoxal 5'-phosphate => Pyridoxamine 5'-phosphate + Pyruvate in the cytosol. Alanine transaminase, encoded by k141_98_49.
- H2O + Pyridoxal 5'-phosphate => Phosphate + Pyridoxal in the cytosol. Pyridoxal 5-phosphate phosphatase (EC 3.1.3.74), encoded by k141_124_211.
- H2O + Pyridoxine 5'-phosphate => Phosphate + Pyridoxine in the cytosol. Pyridoxine 5-phosphate phosphatase (EC 3.1.3.74), encoded by k141_124_211.
- ATP + Pyridoxine => ADP + H+ + Pyridoxine 5'-phosphate in the cytosol. Pyridoxine kinase (EC 2.7.1.35), encoded by k141_20_18.
- ATP + L-Cysteine + 1-deoxy-D-xylulose 5-phosphate + L-Tyrosine => 4-Hydroxy-benzyl alcohol + 4-Methyl-5-(2-phosphoethyl)-thiazole + L-Alanine + AMP + CO2 + H2O + H+ + Diphosphate in the cytosol. Thiazole phosphate synthesis, encoded by k141_34_70 or k141_49_8 or k141_75_27 or k141_75_30 or (k141_34_70 and k141_75_30) or (k141_75_27 and k141_75_29 and k141_75_30) or (k141_75_25 and k141_75_27 and k141_75_29 and k141_75_30).
- 2-Methyl-4-amino-5-hydroxymethylpyrimidine diphosphate + 4-Methyl-5-(2-phosphoethyl)-thiazole + H+ => Diphosphate + Thiamin monophosphate in the cytosol. Thiamine-phosphate diphosphorylase (EC 2.5.1.3), encoded by k141_75_26 or k141_98_121.
- ATP + Thiamin monophosphate => ADP + Thiamine diphosphate in the cytosol. Thiamine-phosphate kinase (EC 2.7.4.16), encoded by k141_100_37.
- 2-Oxoglutarate + H+ + Thiamine diphosphate => CO2 + Succinate semialdehyde-thiamin diphosphate anion in the cytosol. 2-oxoglutarate decarboxylase (EC 4.1.1.71), encoded by k141_124_213.
- Isochorismate + Succinate semialdehyde-thiamin diphosphate anion => 2-Succinyl-6-hydroxy-2,4-cyclohexadiene-1-carboxylate + Pyruvate + Thiamine diphosphate in the cytosol. 2-succinyl-6-hydroxy-2,4-cyclohexadiene 1-carboxylate synthase, encoded by k141_124_213.
- 2-Succinyl-6-hydroxy-2,4-cyclohexadiene-1-carboxylate => H2O + O-Succinylbenzoate in the cytosol. O-succinylbenzoate-CoA synthase (EC 4.2.1.113), no gene assigned.
- ATP + CoA + O-Succinylbenzoate => AMP + Diphosphate + O-Succinylbenzoyl-CoA in the cytosol. O-succinylbenzoate-CoA ligase (EC 6.2.1.26), encoded by k141_22_12.
- H+ + O-Succinylbenzoyl-CoA => 1,4-dihydroxy-2-napthoyl-CoA + H2O in the cytosol. 1,4-dihydroxy-2-napthoyl-CoA synthase, encoded by k141_124_214.
- 1,4-dihydroxy-2-napthoyl-CoA + H2O => CoA + 1,4-Dihydroxy-2-naphthoate + H+ in the cytosol. 1,4-dihydroxy-2-napthoyl-CoA thioesterase, encoded by k141_124_211.
- O-Succinylbenzoyl-CoA => CoA + 1,4-Dihydroxy-2-naphthoate in the cytosol. Naphthoate synthase (EC 4.1.3.36), encoded by k141_124_214.
- H2O + Thiamine diphosphate => H+ + Phosphate + Thiamin monophosphate in the cytosol. Thiamin pyrophosphatase (EC 3.6.1.-, 3.6.1.15), encoded by k141_31_60.
- L-Alanine + H+ + Pimeloyl-CoA <=> 8-Amino-7-oxononanoate + CO2 + CoA in the cytosol. 8-amino-7-oxononanoate synthase (EC 2.3.1.47), encoded by k141_102_64 or k141_50_74 or k141_98_173.
- 8-Amino-7-oxononanoate + S-Adenosyl-L-methionine <=> S-Adenosyl-4-methylthio-2-oxobutanoate + 7,8-Diaminononanoate in the cytosol. Adenosylmethionine-8-amino-7-oxononanoate transaminase (EC 2.6.1.62), encoded by k141_102_63.
- ATP + CO2 + 7,8-Diaminononanoate => ADP + Dethiobiotin + 3 H+ + Phosphate in the cytosol. Dethiobiotin synthase (EC 6.3.3.3), encoded by k141_102_67.
- L-Cysteine + Dethiobiotin <=> L-Alanine + Biotin + 2 H+ in the cytosol. Biotin synthase (ala-L producing), encoded by k141_102_63.
- Dethiobiotin + 2 Sulfur <=> Biotin + Hydrogen sulfide in the cytosol. Biotin synthase (EC 2.8.1.6), encoded by k141_102_63 or k141_49_7.
- S-Adenosyl-L-methionine + Dethiobiotin + Sulfur => Biotin + 5'-Deoxyadenosine + H+ + L-Methionine in the cytosol. Biotin synthase (EC 2.8.1.6), encoded by k141_102_63.
- 5'-Deoxyadenosine + H2O => 5'-deoxyribose + Adenine in the cytosol. 5'-deoxyadenosine nuclosidase, no gene assigned.
- 2 S-Adenosyl-L-methionine + Dethiobiotin + Sulfur => Biotin + 2 5'-Deoxyadenosine + 2 L-Methionine in the cytosol. DTBTST, encoded by k141_102_63.
- ATP + L-Glutamate + TRNA (Glu) => AMP + L-Glutamyl-tRNA(Glu) + Diphosphate in the cytosol. Glutamyl-tRNA synthetase (EC 6.1.1.17, 6.1.1.24), encoded by k141_125_19 or k141_5_21.
- L-Glutamyl-tRNA(Glu) + H+ + NADPH => L-Glutamate 1-semialdehyde + NADP+ + TRNA (Glu) in the cytosol. Glutamyl-tRNA reductase (EC 1.2.1.70), no gene assigned.
- L-Glutamate 1-semialdehyde <=> 5-Amino-4-oxopentanoate in the cytosol. Glutamate-1-semialdehyde aminotransferase (EC 5.4.3.8), no gene assigned.
- 2 5-Amino-4-oxopentanoate => 2 H2O + H+ + Porphobilinogen in the cytosol. Porphobilinogen synthase (EC 4.2.1.24), no gene assigned.
- L-Glutamate + 2-Oxo-3-hydroxy-4-phosphobutanoate <=> 2-Oxoglutarate + O-Phospho-4-hydroxy-L-threonine in the cytosol. O-Phospho-4-hydroxy-L-threonine:2-oxoglutarate aminotransferase (EC 2.6.1.52), encoded by k141_122_55.
- 2-Oxoglutarate + H+ + Isochorismate => 2-succinyl-5-enolpyruvyl-6-hydroxy-3-cyclohexene-1-carboxylate + CO2 in the cytosol. 2-succinyl-5-enolpyruvyl-6-hydroxy-3-cyclohexene-1-carboxylate synthase (EC 2.2.1.9), encoded by k141_124_213.
- 2-succinyl-5-enolpyruvyl-6-hydroxy-3-cyclohexene-1-carboxylate => 2-Succinyl-6-hydroxy-2,4-cyclohexadiene-1-carboxylate + Pyruvate in the cytosol. 2-succinyl-6-hydroxy-2,4-cyclohexadiene 1-carboxylate synthase (EC 4.2.99.20), encoded by k141_124_213.
- H2O + O-Phospho-4-hydroxy-L-threonine => 4-Hydroxy-L-threonine + Phosphate in the cytosol. 4-Hydroxy-L-threonine synthase (EC 4.2.3.1), encoded by k141_17_109.
- 4-Hydroxy-L-threonine + ATP => ADP + H+ + O-Phospho-4-hydroxy-L-threonine in the cytosol. 4-Hydroxy-L-threonine kinase (EC 2.7.1), no gene assigned.
- 5-amino-1-(5-phospho-D-ribosyl)imidazole + H2O + NAD+ => 4-Amino-2-methyl-5-phosphomethylpyrimidine + 2 Formate + 3 H+ + NADH in the cytosol. 4-amino-2-methyl-5-phosphomethylpyrimidine synthetase, encoded by k141_75_28.
- 4-Amino-2-methyl-5-phosphomethylpyrimidine + ATP => 2-Methyl-4-amino-5-hydroxymethylpyrimidine diphosphate + ADP in the cytosol. Phosphomethylpyrimidine kinase (EC 2.7.4.7), encoded by k141_20_18 or k141_98_121.
- L-Aspartate + H+ => Beta-Alanine + CO2 in the cytosol. Aspartate 1-decarboxylase (EC 4.1.1.11, 4.1.1.15), encoded by k141_104_113 or k141_55_38.
- Beta-Alanine + ATP + (R)-Pantoate => AMP + H+ + (R)-Pantothenate + Diphosphate in the cytosol. Pantothenate synthase (EC 6.3.2.1), encoded by k141_104_112.
- ATP + (R)-Pantothenate => D-4'-Phosphopantothenate + ADP + H+ in the cytosol. Pantothenate kinase (EC 2.7.1.33), no gene assigned.
- D-4'-Phosphopantothenate + CTP + L-Cysteine => N-((R)-4-Phosphopantothenoyl)-L-cysteine + CMP + H+ + Diphosphate in the cytosol. Phosphopantothenate-cysteine ligase (EC 6.3.2.5), encoded by k141_50_83.
- N-((R)-4-Phosphopantothenoyl)-L-cysteine + H+ => CO2 + Pantetheine 4'-phosphate in the cytosol. Phosphopantothenoylcysteine decarboxylase (EC 4.1.1.36), encoded by k141_50_83.
- ATP + H+ + Pantetheine 4'-phosphate => Dephospho-CoA + Diphosphate in the cytosol. Pantetheine-phosphate adenylyltransferase (EC 2.7.7.3), encoded by k141_80_101.
- ATP + Dephospho-CoA => ADP + CoA + H+ in the cytosol. Dephospho-CoA kinase (EC 2.7.1.24), encoded by k141_124_100.
- L-Aspartate + Ubiquinone-8 => H+ + Iminoaspartate + Ubiquinol-8 in the cytosol. L-aspartate oxidase, encoded by k141_31_114.
- Dihydroxyacetone phosphate + Iminoaspartate => 2 H2O + Phosphate + Quinolinate in the cytosol. Quinolinate synthase (EC 2.5.1.72), encoded by k141_31_75.
- 2 H+ + 5-Phospho-alpha-D-ribose 1-diphosphate + Quinolinate => CO2 + Nicotinate D-ribonucleotide + Diphosphate in the cytosol. Nicotinate-nucleotide diphosphorylase (carboxylating) (EC 2.4.2.19), encoded by k141_42_7.
- L-Aspartate + Menaquinone 8 => H+ + Iminoaspartate + Menaquinol 8 in the cytosol. L-aspartate oxidase, encoded by k141_31_114.
- L-Aspartate + Fumarate => H+ + Iminoaspartate + Succinate in the cytosol. L-aspartate oxidase (EC 1.5.99), encoded by k141_31_114.
- L-Aspartate + O2 => Hydrogen peroxide + H+ + Iminoaspartate in the cytosol. L-aspartate oxidase (EC 1.4.3.16), encoded by k141_31_114.
- ATP + CoA + Pimelate => AMP + Pimeloyl-CoA + Diphosphate in the cytosol. 6-carboxyhexanoate-CoA ligase (EC 6.2.1.14), no gene assigned.
- D-Ribulose 5-phosphate => 3,4-dihydroxy-2-butanone 4-phosphate + Formate in the cytosol. 3,4-Dihydroxy-2-butanone-4-phosphate synthase (EC 4.1.99.12), encoded by k141_107_31.
- 4-(1-D-Ribitylamino)-5-aminouracil + 3,4-dihydroxy-2-butanone 4-phosphate => 6,7-Dimethyl-8-(1-D-ribityl)lumazine + 2 H2O + Phosphate in the cytosol. Riboflavin synthase (EC 2.5.1.78, 2.5.1.9), encoded by k141_5_65 or k141_85_36 or (k141_5_65 and k141_85_36).
- 2 6,7-Dimethyl-8-(1-D-ribityl)lumazine => 4-(1-D-Ribitylamino)-5-aminouracil + Riboflavin C17H20N4O6 in the cytosol. Riboflavin synthase (EC 2.5.1.9), encoded by k141_5_65 or k141_85_36 or (k141_5_65 and k141_85_36).
- ATP + Riboflavin C17H20N4O6 => ADP + FMN C17H19N4O9P + H+ in the cytosol. Riboflavin kinase (EC 2.7.1.26), encoded by k141_55_15.
- ATP + FMN C17H19N4O9P + H+ => FAD + Diphosphate in the cytosol. FMN adenylyltransferase (EC 2.7.7.2), encoded by k141_55_15.
- FMN C17H19N4O9P + H+ + NADPH => Reduced FMN + NADP+ in the cytosol. FMN reductase (EC 1.5.1.-, 1.5.1.38, 1.5.1.39), encoded by k141_102_35 or k141_65_38.
- 2,3-dihydroxybenzoylserine + H2O => 2,3-Dihydroxybenzoate + L-Serine in the cytosol. 2 3 dihydroxybenzoylserine hydrolase, no gene assigned.
- 2,3-Dihydro-2,3-dihydroxybenzoate + NAD+ <=> 2,3-Dihydroxybenzoate + H+ + NADH in the cytosol. 2,3-dihydro-2,3-dihydroxybenzoate dehydrogenase (EC 1.3.1.28), encoded by k141_111_4.
- 2,3-Dihydroxybenzoate + ATP + H+ => (2,3-Dihydroxybenzoyl)adenylate + Diphosphate in the cytosol. 2,3-dihydroxybenzoate adenylate synthase (EC 2.7.7.58), no gene assigned.
- 3 (2,3-Dihydroxybenzoyl)adenylate + 3 L-seryl-AMP => 6 AMP + Enterochelin + 10 H+ in the cytosol. Enterochelin synthase, no gene assigned.
- ATP + H+ + L-Serine <=> Diphosphate + L-seryl-AMP in the cytosol. (L-seryl)adenylate synthase, encoded by k141_5_43.
- ATP + 1-deoxy-D-xylulose => ADP + 1-deoxy-D-xylulose 5-phosphate + H+ in the cytosol. 1-Deoxy-D-xylulose kinase (EC 2.7.1), encoded by k141_98_123.
- D-Erythrose 4-phosphate + H2O + NAD+ <=> 4-Phospho-D-erythronate + 2 H+ + NADH in the cytosol. Erythrose 4-phosphate dehydrogenase (EC 1.2.1.72), encoded by k141_85_26.
- 4-Phospho-D-erythronate + NAD+ <=> H+ + NADH + 2-Oxo-3-hydroxy-4-phosphobutanoate in the cytosol. Erythronate 4-phosphate (4per) dehydrogenase (EC 1.1.1.290), encoded by k141_34_124 or k141_42_21.
- ATP + GDP => AMP + H+ + Guanosine 3',5'-bis(diphosphate) in the cytosol. GDP diphosphokinase (EC 2.7.6.5), encoded by k141_17_149 or k141_98_22.
- H2O + Guanosine 3',5'-bis(diphosphate) => GDP + Diphosphate in the cytosol. Guanosine-3',5'-bis(diphosphate) 3'-diphosphatase (EC 3.1.7.2), encoded by k141_108_87 or k141_17_149.
- Oxidized glutathione + H+ + NADPH <=> 2 Reduced glutathione + NADP+ in the cytosol. Glutathione oxidoreductase (EC 1.8.1.7), encoded by k141_125_12 or k141_54_22 or k141_66_2.
- Formaldehyde + Reduced glutathione <=> Hydroxymethylglutathione in the cytosol. Formaldehyde glutathione ligase (spontaneous) (EC 4.4.1.22), spontaneous (no gene).
- Hydroxymethylglutathione + NAD+ <=> S-Formylglutathione + H+ + NADH in the cytosol. Formaldehyde dehydrogenase (EC 1.1.1.284), encoded by k141_124_37.
- S-Formylglutathione + H2O => Formate + Reduced glutathione + H+ in the cytosol. S-Formylglutathione hydralase (EC 3.1.2.12), encoded by k141_124_275.
- Reduced glutathione + H2O => Cys Gly + L-Glutamate in the periplasm. Glutathione hydralase (periplasmic) (EC 3.4.19.13), no gene assigned.
- GTP + H2O => 2-Amino-4-hydroxy-6-(erythro-1,2,3-trihydroxypropyl)dihydropteridine triphosphate + Formate + H+ in the cytosol. GTP cyclohydrolase I (EC 3.5.4.16), encoded by k141_17_83.
- 2-Amino-4-hydroxy-6-(erythro-1,2,3-trihydroxypropyl)dihydropteridine triphosphate + H2O => Dihydroneopterin monophosphate + H+ + Diphosphate in the cytosol. Dihydroneopterin triphosphate pyrophosphatase (EC 3.6.1.67), encoded by k141_122_41 or k141_22_61 or k141_49_19.
- Dihydroneopterin monophosphate + H2O => Dihydroneopterin + Phosphate in the cytosol. Dihydroneopterin monophosphate dephosphorylase (EC 3.6.1.-), encoded by k141_122_41 or k141_49_19.
- Dihydroneopterin <=> 6-hydroxymethyl dihydropterin + Glycolaldehyde in the cytosol. Dihydroneopterin aldolase reversible (EC 4.1.2.25), encoded by k141_42_71.
- 6-hydroxymethyl dihydropterin + ATP => 6-hydroxymethyl-dihydropterin pyrophosphate + AMP + H+ in the cytosol. 6-hydroxymethyl-dihydropterin pyrophosphokinase (EC 2.7.6.3), encoded by k141_34_258.
- GTP + 3 H2O => 2,5-Diamino-6-(ribosylamino)-4-(3H)-pyrimidinone 5'-phosphate + Formate + 2 H+ + Diphosphate in the cytosol. GTP cyclohydrolase II (25drapp) (EC 3.5.4.25), encoded by k141_107_31.
- 2,5-Diamino-6-(ribosylamino)-4-(3H)-pyrimidinone 5'-phosphate + H2O + H+ => 5-Amino-6-(5'-phosphoribosylamino)uracil + Ammonium in the cytosol. Diaminohydroxyphosphoribosylaminopryrimidine deaminase (25drapp) (EC 3.5.4.26), encoded by k141_111_66.
- 5-Amino-6-(5'-phosphoribosylamino)uracil + H+ + NADPH => 5-Amino-6-(5'-phosphoribitylamino)uracil + NADP+ in the cytosol. 5-amino-6-(5-phosphoribosylamino)uracil reductase (EC 1.1.1.193), encoded by k141_111_66.
- 5-Amino-6-(5'-phosphoribitylamino)uracil + H2O => 4-(1-D-Ribitylamino)-5-aminouracil + Phosphate in the cytosol. Pyrimidine phosphatase (EC 3.1.3.-, 3.1.3.104), encoded by k141_98_11 or (k141_5_65 and k141_85_36).
- ATP + GTP => AMP + Guanosine 3'-diphosphate 5'-triphosphate + H+ in the cytosol. GTP diphosphokinase (EC 2.7.6.5), encoded by k141_17_149 or k141_98_22.
- Guanosine 3'-diphosphate 5'-triphosphate + H2O => GTP + Diphosphate in the cytosol. Guanosine 3'-diphosphate 5'-triphosphate 3'-diphosphatase (EC 3.1.7.2), encoded by k141_108_87 or k141_17_149.
- 4-Methyl-5-(2-hydroxyethyl)-thiazole + ATP => 4-Methyl-5-(2-phosphoethyl)-thiazole + ADP + H+ in the cytosol. Hydroxyethylthiazole kinase (EC 2.7.1.50), encoded by k141_49_8 or k141_75_26.
- 4-Amino-5-hydroxymethyl-2-methylpyrimidine + ATP => 4-Amino-2-methyl-5-phosphomethylpyrimidine + ADP + H+ in the cytosol. Hydroxymethylpyrimidine kinase (ATP) (EC 2.7.1.49), encoded by k141_98_121.
- Chorismate <=> Isochorismate in the cytosol. Isochorismate synthase (EC 5.4.4.2), encoded by k141_124_212 or k141_124_213 or k141_98_100.
- H2O + Isochorismate => 2,3-Dihydro-2,3-dihydroxybenzoate + Pyruvate in the cytosol. Isochorismatase (EC 3.3.2.1), no gene assigned.
- ATP + Lipoate + H+ => Lipoyl-AMP + Diphosphate in the cytosol. Lipoate-ATP adenylate transferase (EC 2.7.7.63, 6.3.1.20), encoded by k141_122_219.
- Lipoyl-AMP => AMP + Lipoate (protein bound) in the cytosol. Lipoyl-adenylate protein ligase, encoded by k141_122_219.
- 3-Methyl-2-oxobutanoate + H2O + 5,10-Methylenetetrahydrofolate => 2-Dehydropantoate + 5,6,7,8-Tetrahydrofolate in the cytosol. 3-methyl-2-oxobutanoate hydroxymethyltransferase (EC 2.1.2.11), encoded by k141_98_20.
- 2-Dehydropantoate + H+ + NADPH => NADP+ + (R)-Pantoate in the cytosol. 2-dehydropantoate 2-reductase (EC 1.1.1.169), encoded by k141_121_82.
- H2O + NAD+ => AMP + 2 H+ + NMN in the cytosol. NAD diphosphatase (EC 3.6.1.22, 3.6.1.9), encoded by k141_54_24 or k141_80_90 or k141_98_203.
- ATP + H+ + NMN => NAD+ + Diphosphate in the cytosol. Nicotinamide-nucleotide adenylyltransferase (EC 2.7.7.1, 2.7.7.18), encoded by k141_43_17.
- H2O + NMN => Ammonium + Nicotinate D-ribonucleotide in the cytosol. Nicotinamide-nucleotide amidase (EC 3.5.1.42), encoded by k141_98_228.
- ATP + NAD+ => ADP + H+ + NADP+ in the cytosol. NAD kinase (EC 2.7.1.23), encoded by k141_17_68.
- H2O + NAD+ => ADPribose + H+ + Nicotinamide in the cytosol. NAD nucleosidase (EC 3.2.2.5, 3.2.2.6, 3.5.1.-), no gene assigned.
- ATP + Deamino-NAD+ + Ammonium => AMP + H+ + NAD+ + Diphosphate in the cytosol. NAD synthase (nh3) (EC 6.3.1.5, 6.3.5.1), encoded by k141_124_330.
- ATP + H2O + Nicotinate + 5-Phospho-alpha-D-ribose 1-diphosphate => ADP + Nicotinate D-ribonucleotide + Phosphate + Diphosphate in the cytosol. Nicotinic acid mononucleotide pyrophosphorylase (EC 6.3.4.21), encoded by k141_70_31.
- ATP + Pyridoxamine => ADP + H+ + Pyridoxamine 5'-phosphate in the cytosol. Pyridoxamine kinase (EC 2.7.1.35), encoded by k141_20_18.
- ATP + N Ribosylnicotinamide => ADP + H+ + NMN in the cytosol. Ribosylnicotinamide kinase (EC 2.7.1.22), no gene assigned.
- S-Adenosyl-L-methionine + NADPH + L-Tyrosine => P-Cresol + 5'-Deoxyadenosine + Dehydroglycine + H+ + L-Methionine + NADP+ in the cytosol. Tyrosine lyase (EC 4.1.99.19), encoded by k141_75_27.
- Hydroxymethylbilane => H2O + Uroporphyrinogen III in the cytosol. Uroporphyrinogen-III synthase (EC 4.2.1.75), no gene assigned.
- 2 S-Adenosyl-L-methionine + Uroporphyrinogen III => 2 S-Adenosyl-L-homocysteine + Dihydrosirohydrochlorin + H+ in the cytosol. Uroporphyrinogen methyltransferase (EC 2.1.1.107), encoded by k141_88_7.
- Dihydrosirohydrochlorin + NAD+ => H+ + NADH + Sirohydrochlorin in the cytosol. Sirohydrochlorin dehydrogenase (NAD) (EC 1.3.1.76), encoded by k141_88_7.
- Fe2+ + Sirohydrochlorin => 3 H+ + Siroheme in the cytosol. Sirohydrochlorin ferrochelatase (EC 4.99.1.4), encoded by k141_88_7.
- 4 H+ + Uroporphyrinogen III => 4 CO2 + Coproporphyrinogen III in the cytosol. Uroporphyrinogen decarboxylase (uroporphyrinogen III) (EC 4.1.1.37), no gene assigned.
- Coproporphyrinogen III + 2 H+ + O2 => 2 CO2 + 2 H2O + Protoporphyrinogen IX in the cytosol. Coproporphyrinogen oxidase (O2 required) (EC 1.3.3.3), encoded by k141_88_73.
- 1.5 O2 + Protoporphyrinogen IX => 3 H2O + Protoporphyrin in the cytosol. Protoporphyrinogen oxidase (aerobic) (EC 1.3.3.4), encoded by k141_111_65.
- Fe2+ + Protoporphyrin => 2 H+ + Protoheme in the cytosol. Ferrochelatase (EC 4.99.1.1), no gene assigned.
- 2 S-Adenosyl-L-methionine + Coproporphyrinogen III => 2 CO2 + 2 5'-Deoxyadenosine + 2 L-Methionine + Protoporphyrinogen IX in the cytosol. Oxygen Independent coproporphyrinogen-III oxidase (EC 1.3.98.3, 1.3.99.22), encoded by k141_102_9 or k141_88_73.

Genes: k141_17_109, k141_122_161, k141_124_212, k141_98_100, k141_65_53, k141_65_54, k141_98_49, k141_102_63, k141_85_83, k141_75_28, k141_102_64, k141_50_74, k141_98_173, k141_111_66, k141_104_113, k141_55_38, k141_31_114, k141_49_7, k141_75_123, k141_88_73, k141_102_9, k141_107_31, k141_102_67, k141_111_4, k141_121_109, k141_121_110, k141_5_11, k141_43_15, k141_124_214, k141_124_211, k141_42_71, k141_111_117, k141_121_98, k141_108_93, k141_121_95, k141_122_41, k141_49_19, k141_22_61, k141_124_100, k141_121_82, k141_43_34, k141_102_31, k141_85_157, k141_98_123, k141_85_26, k141_124_37, k141_55_15, k141_102_35, k141_65_38, k141_17_149, k141_98_22, k141_108_87, k141_125_19, k141_5_21, k141_111_68, k141_125_12, k141_54_22, k141_66_2, k141_17_83, k141_49_8, k141_75_26, k141_98_121, k141_34_258, k141_124_213, k141_122_219, k141_55_1, k141_17_44, k141_17_75, k141_98_20, k141_54_24, k141_80_90, k141_98_203, k141_17_68, k141_124_330, k141_70_31, k141_43_17, k141_98_228, k141_42_7, k141_34_214, k141_122_55, k141_104_112, k141_42_23, k141_108_56, k141_17_70, k141_34_124, k141_42_21, k141_98_11, k141_5_65, k141_85_36, k141_20_18, k141_50_83, k141_111_65, k141_80_101, k141_31_75, k141_5_43, k141_124_275, k141_88_7, k141_22_12, k141_31_60, k141_34_70, k141_75_27, k141_75_30, k141_75_29, k141_75_25, k141_100_37